Urea cycle in Grimontia hollisae CIP 101886
Subsystem of AGORA 1.03 Grimontia hollisae CIP 101886, a genome-scale metabolic model of Grimontia hollisae CIP 101886. It holds 8 reactions and 8 genes.

- Acetyl-CoA + L-glutamate(1-) => N-acetyl-L-glutamate(2-) + Coenzyme A + proton in the cytosol. N-acetylglutamate synthase (EC 2.3.1.1), encoded by 675812.3.peg.3571 or 675812.3.peg.417.
- N(2)-acetyl-L-ornithine + Water <=> acetate + Ornithine in the cytosol. Acetylornithine deacetylase, reversible, encoded by g.2925.peg.3514.
- Carbamoyl phosphate + Ornithine <=> L-citrulline + proton + hydrogenphosphate in the cytosol. ornithine carbamoyltransferase (EC 2.1.3.3), encoded by g.2925.peg.1781.
- proton + Ornithine => carbon dioxide + Putrescine in the cytosol. Ornithine Decarboxylase (EC 4.1.1.17), encoded by g.2925.peg.1978.
- S-Adenosylmethioninamine + Putrescine => 5-Methylthioadenosine + proton + Spermidine in the cytosol. Spermidine Synthase (EC 2.5.1.16), encoded by g.2925.peg.2069.
- 2-acetamido-5-oxopentanoate + Nicotinamide adenine dinucleotide phosphate + hydrogenphosphate <=> N-acetyl-L-gamma-glutamyl phosphate(3-) + proton + Nicotinamide adenine dinucleotide phosphate - reduced in the cytosol. N-acetyl-g-glutamyl-phosphate reductase (EC 1.2.1.38), encoded by 675812.3.peg.420.
- L-argininium(1+) + Water => Ornithine + Urea in the cytosol. Arginase (EC 3.5.3.1), encoded by g.2925.peg.1364.
- L-Glutamate 5-semialdehyde => 1-Pyrroline-5-carboxylate + Water + proton in the cytosol. L-Glutamate 5-Semialdehyde Dehydratase (Spontaneous), encoded by unknown gene.

Genes: 675812.3.peg.3571, 675812.3.peg.417, g.2925.peg.3514, 675812.3.peg.420, g.2925.peg.1364, g.2925.peg.1781, g.2925.peg.1978, g.2925.peg.2069